Carbohydrate Metabolism in an organism or community that the file does not name
Subsystem of SRR9206274.asm1 (Gibbons-Lab/2021_microbiome_course_data), a genome-scale metabolic model of an organism or community that the file does not name. It holds 6 reactions and 3 genes.
The model file names no subsystems; reactions are grouped by the subsystem or pathway that their identifiers have in BiGG, VMH, KEGG or MetaCyc, so a group may be only a fragment of its pathway.

- Acetate + ATP -> Acetyl adenylate + Diphosphate in the cytosol. Acetate CoA ligase AMP-forming, encoded by k141_40_257.
- Acetyl adenylate + CoA <-> Acetyl-CoA + AMP in the cytosol. Acetyl adenylate CoA ligase AMP-forming, encoded by k141_40_257.
- D-Glucose <-> Beta-D-Glucose in the cytosol. Alpha-D-Glucose 1-epimerase, no gene assigned.
- ATP + Beta-D-Glucose -> ADP + Beta D glucose 6 phosphate + H+ in the cytosol. ATP D-glucose 6-phosphotransferase, encoded by k141_40_287.
- Alpha D-glucose <-> D-Glucose in the cytosol. Aldose 1-epimerase (EC 5.1.3.3), encoded by k141_109_51. MetaNetX MNXR137960.
- ATP + D-Glucose -> ADP + D-Glucose 6-phosphate + H+ in the cytosol. Hexokinase (D-glucose:ATP), encoded by k141_40_287.

Genes: k141_40_257, k141_40_287, k141_109_51